Nucleotides in Brevibacillus brevis NBRC 100599 NBRC 100599 47
Subsystem of EMBL GEMs Brevibacillus brevis NBRC 100599 NBRC 100599 47, a genome-scale metabolic model of Brevibacillus brevis NBRC 100599 NBRC 100599 47. It holds 3 reactions and 3 genes.
The model file names no subsystems; reactions are grouped by the subsystem or pathway that their identifiers have in BiGG, VMH, KEGG or MetaCyc, so a group may be only a fragment of its pathway.

1. Adenylate kinase (d form)
   DAMP + DATP ⇌ 2 DADP  (cytosol)
   Genes: WP_012683997.1

2. Nucleoside-diphosphate kinase (ATP dIDP), EC 2.7.4.6
   ATP + DIDP → ADP + DITP  (cytosol)
   Genes: ndk

3. Sulfate adenylyltransferase, EC 2.7.7.4
   ATP + H+ + Sulfate → Adenosine 5'-phosphosulfate + Diphosphate  (cytosol)
   Genes: WP_015892509.1

Genes: WP_012683997.1, ndk, WP_015892509.1